A KEGG organism pathway
Organism: Vibrio cholerae O1 2010EL-1786 (Prokaryotes > Bacteria > other Gammaproteobacteria > Vibrio)
Projected from a reference pathway through KEGG orthologs, so not all of it need apply to this organism.
Only part of this genome's gene assignments is listed here. (part 6 of 8)

Further reactions:
* sn-Glycerol 3-phosphate <=> 1-Acyl-sn-glycerol 3-phosphate. sn-Glycerol 3-phosphate + Acyl-CoA <=> 1-Acyl-sn-glycerol 3-phosphate + CoA (R00851, EC 2.3.1.15). Catalysed by glycerol-3-phosphate O-acyltransferase: plsB (Vch1786_I2314).
* 1-Acyl-sn-glycerol 3-phosphate <=> Phosphatidate. Phosphatidate + CoA <=> 1-Acyl-sn-glycerol 3-phosphate + Acyl-CoA (R02241, EC 2.3.1.51). Catalysed by 1-acyl-sn-glycerol-3-phosphate acyltransferase: plsC (Vch1786_I2009).
* 2,5-Dioxopentanoate <=> 2-Oxoglutarate. 2,5-Dioxopentanoate + NADP+ + H2O <=> 2-Oxoglutarate + NADPH + H+ (R00264, EC 1.2.1.3). Catalysed by aldehyde dehydrogenase (NAD+): Vch1786_I0326.
* (S)-1-Pyrroline-5-carboxylate <=> L-Proline. L-Proline + NAD+ <=> (S)-1-Pyrroline-5-carboxylate + NADH + H+ (R01248, EC 1.5.1.2). Catalysed by pyrroline-5-carboxylate reductase: Vch1786_I2781.
* 1,6-Anhydro-N-acetyl-beta-muramate <=> N-Acetylmuramic acid 6-phosphate. ATP + 1,6-Anhydro-N-acetyl-beta-muramate + H2O <=> ADP + N-Acetylmuramic acid 6-phosphate (R12755, EC 2.7.1.170). Catalysed by anhydro-N-acetylmuramic acid kinase: anmK (Vch1786_I0195).
* Prephenate <=> 3-(4-Hydroxyphenyl)pyruvate. Prephenate + NAD+ <=> 3-(4-Hydroxyphenyl)pyruvate + CO2 + NADH + H+ (R01728, EC 1.3.1.12). Catalysed by chorismate mutase / prephenate dehydrogenase: tyrA.
* Succinate semialdehyde <=> Succinate. Succinate semialdehyde + NAD+ + H2O <=> Succinate + NADH + H+ (R00713, EC 1.2.1.16). Catalysed by succinate-semialdehyde dehydrogenase / glutarate-semialdehyde dehydrogenase: gabD.
* Succinate semialdehyde <=> Succinate. Succinate semialdehyde + NADP+ + H2O <=> Succinate + NADPH + H+ (R00714, EC 1.2.1.16, 1.2.1.79). Catalysed by succinate-semialdehyde dehydrogenase / glutarate-semialdehyde dehydrogenase: gabD.
* Prephenate <=> L-Arogenate. Oxaloacetate + L-Arogenate <=> L-Aspartate + Prephenate (R01731, EC 2.6.1.57). Catalysed by aromatic-amino-acid transaminase: aspC.
* alpha-D-Glucose 6-phosphate <=> D-Glucose 1-phosphate. D-Glucose 1-phosphate <=> alpha-D-Glucose 6-phosphate (R00959, EC 5.4.2.2). Catalysed by phosphoglucomutase: Vch1786_I1588.
* L-Ornithine <=> D-Ornithine (R00672, EC 5.1.1.10). Catalysed by amino-acid racemase: alr.
* L-Arogenate <=> L-Phenylalanine. L-Arogenate <=> L-Phenylalanine + H2O + CO2 (R00691, EC 4.2.1.51). Catalysed by chorismate mutase / prephenate dehydratase: pheA.
* N-Acetyl-D-glucosamine <=> N-Acetyl-D-glucosamine 6-phosphate. ATP + N-Acetyl-D-glucosamine <=> ADP + N-Acetyl-D-glucosamine 6-phosphate (R01201, EC 2.7.1.59). Catalysed by N-acetylglucosamine kinase: Vch1786_I1030.
* L-Ornithine <=> Putrescine. L-Ornithine <=> Putrescine + CO2 (R00670, EC 4.1.1.17). Catalysed by ornithine decarboxylase: speF (Vch1786_II0749).
* Hexadecanoic acid <=> Palmitoyl-CoA. ATP + Hexadecanoic acid + CoA <=> AMP + Palmitoyl-CoA + Diphosphate (R01280, EC 6.2.1.3). Catalysed by long-chain-fatty-acid---CoA ligase: Vch1786_I1476, Vch1786_I1831, Vch1786_I1973, rfbL (Vch1786_I2533).
* D-Ribose 5-phosphate <=> 5-Phospho-alpha-D-ribose 1-diphosphate. ATP + D-Ribose 5-phosphate <=> AMP + 5-Phospho-alpha-D-ribose 1-diphosphate (R01049, EC 2.7.6.1). Catalysed by ribose-phosphate pyrophosphokinase: prsA (Vch1786_I1671).
* 2-Oxoadipate <=> Glutaryl-CoA. 2-Oxoadipate + CoA + NAD+ <=> Glutaryl-CoA + CO2 + NADH + H+ (R01933, EC 1.2.1.-). Catalysed by dihydrolipoyl dehydrogenase: lpdA, Vch1786_I2133; 2-oxoglutarate dehydrogenase E2 component (dihydrolipoamide succinyltransferase): sucB.
* Malonyl-[acyl-carrier protein] + Hexadecanoyl-[acp] <=> 3-Oxostearoyl-[acp]. Hexadecanoyl-[acp] + Malonyl-[acyl-carrier protein] <=> 3-Oxostearoyl-[acp] + Acyl-carrier protein + CO2 (R07762, EC 2.3.1.179, 2.3.1.41). Catalysed by 3-oxoacyl-[acyl-carrier-protein] synthase I: fabB; 3-oxoacyl-[acyl-carrier-protein] synthase II: fabF.
* 3-Oxostearoyl-[acp] <=> (3R)-3-Hydroxyoctadecanoyl-[acyl-carrier protein]. 3-Oxostearoyl-[acp] + NADPH + H+ <=> (3R)-3-Hydroxyoctadecanoyl-[acyl-carrier protein] + NADP+ (R07763, EC 1.1.1.100). Catalysed by 3-oxoacyl-[acyl-carrier protein] reductase: fabG.
* (3R)-3-Hydroxyoctadecanoyl-[acyl-carrier protein] <=> (2E)-Octadecenoyl-[acp]. (3R)-3-Hydroxyoctadecanoyl-[acyl-carrier protein] <=> (2E)-Octadecenoyl-[acp] + H2O (R07764, EC 2.3.1.-, 4.2.1.-). Catalysed by 3-hydroxyacyl-[acyl-carrier-protein] dehydratase: fabZ.
* Octanoic acid <=> [Lipoyl-carrier protein E2]-N6-octanoyl-L-lysine. ATP + Octanoic acid + Lipoyl-carrier protein E2 <=> [Lipoyl-carrier protein E2]-N6-octanoyl-L-lysine + AMP + Diphosphate (R12429, EC 6.3.1.20). Catalysed by lipoate---protein ligase: lplA (Vch1786_I0888).
* CoA <=> Acyl-carrier protein. CoA + Apo-[acyl-carrier protein] <=> Adenosine 3',5'-bisphosphate + Acyl-carrier protein (R01625, EC 2.7.8.7). Catalysed by holo-[acyl-carrier protein] synthase: acpS (Vch1786_I1949); enterobactin synthetase component D / holo-[acyl-carrier protein] synthase: vibD (Vch1786_I0286).
* Acyl-carrier protein <=> Pantetheine 4'-phosphate. Acyl-carrier protein + H2O <=> Pantetheine 4'-phosphate + Apo-[acyl-carrier protein] (R01623, EC 3.1.4.14). Catalysed by acyl carrier protein phosphodiesterase: Vch1786_II0458.
* Pantetheine 4'-phosphate <=> Dephospho-CoA. Dephospho-CoA + H2O <=> Pantetheine 4'-phosphate + AMP (R03036, EC 3.6.1.9). Catalysed by nucleoside triphosphate diphosphatase: mazG (Vch1786_I1942).
* Acetoacetyl-CoA <=> Acetoacetate. ATP + Acetoacetate + CoA <=> AMP + Diphosphate + Acetoacetyl-CoA (R01357, EC 6.2.1.16). Catalysed by acetoacetyl-CoA synthetase: acs-2 (Vch1786_II0519).
* (S)-3-Hydroxybutanoyl-CoA <=> (R)-3-Hydroxybutanoyl-CoA (R03276, EC 5.1.2.3). Catalysed by 3-hydroxyacyl-CoA dehydrogenase / enoyl-CoA hydratase / 3-hydroxybutyryl-CoA epimerase: fadJ; 3-hydroxyacyl-CoA dehydrogenase / enoyl-CoA hydratase / 3-hydroxybutyryl-CoA epimerase / enoyl-CoA isomerase: fadB.
* (R)-3-Hydroxybutanoyl-CoA <=> Poly-beta-hydroxybutyrate. n (R)-3-Hydroxybutanoyl-CoA <=> Poly-beta-hydroxybutyrate + n CoA (R04254, EC 2.3.1.304). Catalysed by poly[(R)-3-hydroxyalkanoate] polymerase subunit PhaC: phaC (Vch1786_II0372).
* Crotonoyl-CoA <=> Butanoyl-CoA. Butanoyl-CoA + NAD+ <=> Crotonoyl-CoA + NADH + H+ (R01171, EC 1.3.1.44). Catalysed by enoyl-[acyl-carrier protein] reductase / trans-2-enoyl-CoA reductase (NAD+): Vch1786_I1235, Vch1786_II0475.
* Propanoyl-CoA <=> Propanoyl phosphate. Propanoyl-CoA + Orthophosphate <=> Propanoyl phosphate + CoA (R00921, EC 2.3.1.8). Catalysed by phosphate acetyltransferase: pta.
* Propanoyl-CoA <=> 2-Methylacetoacetyl-CoA. Propanoyl-CoA + Acetyl-CoA <=> CoA + 2-Methylacetoacetyl-CoA (R00927, EC 2.3.1.16). Catalysed by acetyl-CoA acyltransferase: fadI, fadA.
* Fumarate <=> L-Aspartate. L-Aspartate <=> Fumarate + Ammonia (R00490, EC 4.3.1.1). Catalysed by aspartate ammonia-lyase: aspA (Vch1786_I2192).
* L-Glutamate <=> L-Glutamine. L-Glutamine + H2O <=> L-Glutamate + Ammonia (R00256, EC 3.5.1.2, 6.3.5.5). Catalysed by glutaminase: Vch1786_I2774; carbamoyl-phosphate synthase large subunit: carB; carbamoyl-phosphate synthase small subunit: carA.
* L-Glutamate <=> D-Glutamate (R00260, EC 5.1.1.3). Catalysed by glutamate racemase: murI (Vch1786_I2252).
* 2-Oxoglutarate <=> L-Glutamate. 2 L-Glutamate + NADP+ <=> L-Glutamine + 2-Oxoglutarate + NADPH + H+ (R00114, EC 1.4.1.13). Catalysed by glutamate synthase (NADPH) large chain: Vch1786_I1862, gltB; glutamate synthase (NADPH) small chain: gltD.
* L-Glutamate <=> (S)-1-Pyrroline-5-carboxylate. (S)-1-Pyrroline-5-carboxylate + NAD+ + 2 H2O <=> L-Glutamate + NADH + H+ (R00707, EC 1.2.1.88). Catalysed by RHH-type transcriptional regulator, proline utilization regulon repressor / proline dehydrogenase / delta 1-pyrroline-5-carboxylate dehydrogenase: Vch1786_II0759.
* 2-Oxoglutarate <=> L-Glutamate. L-Glutamate + NAD+ + H2O <=> 2-Oxoglutarate + Ammonia + NADH + H+ (R00243, EC 1.4.1.2). Catalysed by glutamate dehydrogenase: Vch1786_I0991.
* (4R)-4-Hydroxy-2-oxoglutarate <=> L-erythro-4-Hydroxyglutamate. L-erythro-4-Hydroxyglutamate + 2-Oxoglutarate <=> (4R)-4-Hydroxy-2-oxoglutarate + L-Glutamate (R05052, EC 2.6.1.1). Catalysed by aspartate aminotransferase: Vch1786_II0203.
* L-erythro-4-Hydroxyglutamate <=> L-1-Pyrroline-3-hydroxy-5-carboxylate. L-1-Pyrroline-3-hydroxy-5-carboxylate + NAD+ + 2 H2O <=> L-erythro-4-Hydroxyglutamate + NADH + H+ (R04444, EC 1.2.1.88). Catalysed by RHH-type transcriptional regulator, proline utilization regulon repressor / proline dehydrogenase / delta 1-pyrroline-5-carboxylate dehydrogenase: Vch1786_II0759.
* L-erythro-4-Hydroxyglutamate <=> L-1-Pyrroline-3-hydroxy-5-carboxylate. L-1-Pyrroline-3-hydroxy-5-carboxylate + NADP+ + 2 H2O <=> L-erythro-4-Hydroxyglutamate + NADPH + H+ (R04445, EC 1.2.1.88). Catalysed by RHH-type transcriptional regulator, proline utilization regulon repressor / proline dehydrogenase / delta 1-pyrroline-5-carboxylate dehydrogenase: Vch1786_II0759.
* L-erythro-4-Hydroxyglutamate <=> L-4-Hydroxyglutamate semialdehyde. L-erythro-4-Hydroxyglutamate + NADH + H+ <=> L-4-Hydroxyglutamate semialdehyde + NAD+ + H2O (R05051, EC 1.2.1.88). Catalysed by RHH-type transcriptional regulator, proline utilization regulon repressor / proline dehydrogenase / delta 1-pyrroline-5-carboxylate dehydrogenase: Vch1786_II0759.
* L-Serine + Glyoxylate <=> Glycine + Hydroxypyruvate. L-Serine + Pyruvate <=> Hydroxypyruvate + L-Alanine (R00585, EC 2.6.1.51). Catalysed by alanine-glyoxylate transaminase / serine-glyoxylate transaminase / serine-pyruvate transaminase: Vch1786_I2702.
* Glycine <=> L-2-Amino-3-oxobutanoic acid. Acetyl-CoA + Glycine <=> CoA + L-2-Amino-3-oxobutanoic acid (R00371, EC 2.3.1.29). Catalysed by glycine C-acetyltransferase: kbl (Vch1786_II0572).
* Glycine <=> L-Threonine. L-Threonine <=> Glycine + Acetaldehyde (R00751, EC 4.1.2.48). Catalysed by threonine aldolase: ybjU (Vch1786_II0454).
* L-Threonine <=> L-2-Amino-3-oxobutanoic acid. L-Threonine + NAD+ <=> L-2-Amino-3-oxobutanoic acid + NADH + H+ (R01465, EC 1.1.1.103). Catalysed by threonine 3-dehydrogenase: tdh (Vch1786_II0571).
* Pyruvate <=> (S)-Lactate. (S)-Lactate + 2 Ferricytochrome c <=> Pyruvate + 2 Ferrocytochrome c + 2 H+ (R00196, EC 1.1.2.3). Catalysed by L-lactate dehydrogenase (cytochrome): lldD (Vch1786_II0671).
* Acetate <=> Acetyl adenylate. ATP + Acetate <=> Diphosphate + Acetyl adenylate (R00316, EC 6.2.1.1). Catalysed by acetyl-CoA synthetase: acs.
* Acetyl adenylate <=> Acetyl-CoA. Acetyl adenylate + CoA <=> AMP + Acetyl-CoA (R00236, EC 6.2.1.1). Catalysed by acetyl-CoA synthetase: acs.
* Acetaldehyde <=> Acetate. Acetaldehyde + NAD+ + H2O <=> Acetate + NADH + H+ (R00710, EC 1.2.1.3). Catalysed by aldehyde dehydrogenase (NAD+): Vch1786_I0326.
* Acetaldehyde <=> Acetate. Acetaldehyde + NADP+ + H2O <=> Acetate + NADPH + H+ (R00711, EC 1.2.1.-). Catalysed by aldehyde dehydrogenase: Vch1786_I1312.
* Acetaldehyde <=> Phosphonoacetaldehyde. Phosphonoacetaldehyde + H2O <=> Acetaldehyde + Orthophosphate (R00747, EC 3.11.1.1). Catalysed by phosphonoacetaldehyde hydrolase: phnX (Vch1786_II0291).
* (R)-Lactate <=> Methylglyoxal. (R)-Lactate <=> Methylglyoxal + H2O (R09796, EC 4.2.1.130). Catalysed by D-lactate dehydratase / protein deglycase: Vch1786_II0573.
* Acetyl phosphate <=> Acetate. Acetyl phosphate + H2O <=> Acetate + Orthophosphate (R00317, EC 3.6.1.7). Catalysed by acylphosphatase: Vch1786_I0857.
* Pyruvate <=> Acetyl-CoA. Acetyl-CoA + Formate <=> CoA + Pyruvate (R00212, EC 2.3.1.54). Catalysed by formate C-acetyltransferase: Vch1786_I1358.
* Pyruvate <=> (R)-Lactate. (R)-Lactate + Acceptor <=> Pyruvate + Reduced acceptor (R00297, EC 1.1.99.6). Catalysed by D-lactate dehydrogenase: Vch1786_II0672.
* Pyruvate <=> (R)-Lactate. (R)-Lactate + NAD+ <=> Pyruvate + NADH + H+ (R00704, EC 1.1.1.28). Catalysed by D-lactate dehydrogenase: ldhA (Vch1786_II0986).
* Pyruvate <=> L-Cysteine. L-Cysteine + H2O <=> Hydrogen sulfide + Pyruvate + Ammonia (R00782, EC 4.4.1.13). Catalysed by cysteine-S-conjugate beta-lyase: metC.
* L-Cystine <=> Thiocysteine. L-Cystine + H2O <=> Pyruvate + Ammonia + Thiocysteine (R02408, EC 4.4.1.13). Catalysed by cysteine-S-conjugate beta-lyase: metC.
* L-Cysteate <=> 3-Sulfopyruvate. L-Cysteate + 2-Oxoglutarate <=> 3-Sulfopyruvate + L-Glutamate (R02433, EC 2.6.1.1). Catalysed by aspartate aminotransferase: Vch1786_II0203.
* D-Alanine <=> D-Alanyl-D-alanine. ATP + 2 D-Alanine <=> ADP + Orthophosphate + D-Alanyl-D-alanine (R01150, EC 6.3.2.4). Catalysed by D-alanine-D-alanine ligase: ddl (Vch1786_II0260).
* Pyruvate <=> Mercaptopyruvate. Mercaptopyruvate + Thioredoxin <=> Hydrogen sulfide + Pyruvate + Thioredoxin disulfide (R03105, EC 2.8.1.2). Catalysed by thiosulfate/3-mercaptopyruvate sulfurtransferase: Vch1786_II0305.
* L-Cysteine <=> D-Cysteine (R00903, EC 5.1.1.10). Catalysed by amino-acid racemase: alr.
* 3-Sulfinylpyruvate <=> 3-Sulfino-L-alanine. 3-Sulfino-L-alanine + 2-Oxoglutarate <=> 3-Sulfinylpyruvate + L-Glutamate (R02619, EC 2.6.1.1). Catalysed by aspartate aminotransferase: Vch1786_II0203.
* L-Cysteine + [Enzyme]-cysteine <=> [Enzyme]-S-sulfanylcysteine. [Enzyme]-cysteine + L-Cysteine <=> [Enzyme]-S-sulfanylcysteine + L-Alanine (R07460, EC 2.8.1.7). Catalysed by cysteine desulfurase: Vch1786_I0254.
* Mercaptopyruvate <=> L-Cysteine. L-Cysteine + 2-Oxoglutarate <=> Mercaptopyruvate + Glutamate (R00896, EC 2.6.1.1). Catalysed by aspartate aminotransferase: Vch1786_II0203.
* Methylglyoxal <=> Hydroxyacetone. Methylglyoxal + NADPH + H+ <=> Hydroxyacetone + NADP+ (R02528, EC 1.1.1.-). Catalysed by NADP-dependent alcohol dehydrogenase: Vch1786_II0386.
* Phosphoenolpyruvate <=> Pyruvate. Nucleoside triphosphate + Pyruvate <=> NDP + Phosphoenolpyruvate (R02320, EC 2.7.1.40). Catalysed by pyruvate kinase: Vch1786_I1499, pykF, Vch1786_II0393.
* Oxaloacetate <=> L-Aspartate. L-Aspartate + H2O + Oxygen <=> Oxaloacetate + Ammonia + Hydrogen peroxide (R00357, EC 1.4.3.16). Catalysed by L-aspartate oxidase: Vch1786_I1960.
* Oxaloacetate <=> Pyruvate. Oxaloacetate + 2 Sodium cation <=> Pyruvate + CO2 + 2 Sodium cation (R12212, EC 7.2.4.2). Catalysed by oxaloacetate decarboxylase (Na+ extruding) subunit alpha: Vch1786_I0299, Vch1786_I2863; oxaloacetate decarboxylase (Na+ extruding) subunit gamma: Vch1786_I0300, Vch1786_I2862; carboxybiotin decarboxylase: Vch1786_I0298, Vch1786_I2864.
* Glyoxylate <=> Glycolate. Glycolate + NAD+ <=> Glyoxylate + NADH + H+ (R00717, EC 1.1.1.29). Catalysed by glycerate dehydrogenase: Vch1786_I2000.
* 2-Oxoglutarate <=> Succinyl-CoA. 2-Oxoglutarate + CoA + NAD+ <=> Succinyl-CoA + CO2 + NADH + H+ (R08549, EC 1.2.1.105). Catalysed by 2-oxoglutarate dehydrogenase E1 component: sucA; dihydrolipoyl dehydrogenase: lpdA, Vch1786_I2133; 2-oxoglutarate dehydrogenase E2 component (dihydrolipoamide succinyltransferase): sucB.
* D-Glutamate <=> D-Glutamine. D-Glutamine + H2O <=> D-Glutamate + Ammonia (R01579, EC 3.5.1.2). Catalysed by glutaminase: Vch1786_I2774.
* L-Glutamine <=> D-Glutamine (R00579, EC 5.1.1.10). Catalysed by amino-acid racemase: alr.
* 2-Methylprop-2-enoyl-CoA <=> (S)-3-Hydroxyisobutyryl-CoA. 2-Methylprop-2-enoyl-CoA + H2O <=> (S)-3-Hydroxyisobutyryl-CoA (R04224, EC 4.2.1.17). Catalysed by 3-hydroxyacyl-CoA dehydrogenase / enoyl-CoA hydratase / 3-hydroxybutyryl-CoA epimerase: fadJ; 3-hydroxyacyl-CoA dehydrogenase / enoyl-CoA hydratase / 3-hydroxybutyryl-CoA epimerase / enoyl-CoA isomerase: fadB.
* (S)-3-Hydroxyisobutyrate <=> (S)-Methylmalonate semialdehyde. (S)-3-Hydroxyisobutyrate + NAD+ <=> (S)-Methylmalonate semialdehyde + NADH + H+ (R05066, EC 1.1.1.31). Catalysed by 3-hydroxyisobutyrate dehydrogenase: Vch1786_II0804.
* (S)-Methylmalonate semialdehyde <=> Methylmalonate. (S)-Methylmalonate semialdehyde + NAD+ + H2O <=> Methylmalonate + NADH + H+ (R03869, EC 1.2.1.3). Catalysed by aldehyde dehydrogenase (NAD+): Vch1786_I0326.
* (9Z,12Z,15Z)-Octadecatrienoic acid <=> Phosphatidylcholine. Phosphatidylcholine + H2O <=> 2-Acyl-sn-glycero-3-phosphocholine + (9Z,12Z,15Z)-Octadecatrienoic acid (R07860, EC 3.1.1.32). Catalysed by cGAMP-activated phospholipase: Vch1786_I2462.
* D-Phenylalanine <=> Phenylpyruvate. D-Phenylalanine + H2O + Quinone <=> Phenylpyruvate + Ammonia + Hydroquinone (R01374, EC 1.4.5.1). Catalysed by D-amino-acid dehydrogenase: dadA (Vch1786_I0292).
* Phenylpyruvate <=> 2-Hydroxyphenylacetate. Phenylpyruvate + Oxygen <=> 2-Hydroxyphenylacetate + CO2 (R01372, EC 1.13.11.27). Catalysed by 4-hydroxyphenylpyruvate dioxygenase: hppD.
* L-Phenylalanine <=> 2-Phenylacetamide. L-Phenylalanine + Oxygen <=> 2-Phenylacetamide + CO2 (R00698, EC 1.11.1.21). Catalysed by catalase-peroxidase: Vch1786_I1059.
* L-Phenylalanine <=> L-Tyrosine. Tetrahydrobiopterin + L-Phenylalanine + Oxygen <=> Dihydrobiopterin + L-Tyrosine + H2O (R01795, EC 1.14.16.1). Catalysed by phenylalanine-4-hydroxylase: phhA (Vch1786_II0518).
* 4-Coumaryl alcohol <=> p-Hydroxyphenyl lignin (R04007, EC 1.11.1.21). Catalysed by catalase-peroxidase: Vch1786_I1059.
* Coniferyl alcohol <=> Guaiacyl lignin (R02596, EC 1.11.1.21). Catalysed by catalase-peroxidase: Vch1786_I1059.
* Sinapyl alcohol <=> Syringyl lignin (R03919, EC 1.11.1.21). Catalysed by catalase-peroxidase: Vch1786_I1059.
* Itaconate <=> Itaconyl-CoA. ATP + Itaconate + CoA <=> ADP + Orthophosphate + Itaconyl-CoA (R02404, EC 6.2.1.5). Catalysed by succinyl-CoA synthetase alpha subunit: sucD; succinyl-CoA synthetase beta subunit: sucC.
* Glycerone phosphate <=> Methylglyoxal. Glycerone phosphate <=> Methylglyoxal + Orthophosphate (R01016, EC 4.2.3.3). Catalysed by methylglyoxal synthase: mgsA (Vch1786_II0396).
* GTP <=> GMP. GTP + H2O <=> GMP + Diphosphate (R00426, EC 3.6.1.9). Catalysed by nucleoside triphosphate diphosphatase: mazG.
* GTP <=> Guanosine 3'-diphosphate 5'-triphosphate. ATP + GTP <=> AMP + Guanosine 3'-diphosphate 5'-triphosphate (R00429, EC 2.7.6.5). Catalysed by GTP pyrophosphokinase: Vch1786_I1943; GTP diphosphokinase / guanosine-3',5'-bis(diphosphate) 3'-diphosphatase: spoT (Vch1786_I2204).
* Guanosine 3'-diphosphate 5'-triphosphate <=> Guanosine 3',5'-bis(diphosphate). Guanosine 3'-diphosphate 5'-triphosphate + H2O <=> Guanosine 3',5'-bis(diphosphate) + Orthophosphate (R03409, EC 3.6.1.11, 3.6.1.40). Catalysed by exopolyphosphatase / guanosine-5'-triphosphate,3'-diphosphate pyrophosphatase: Vch1786_I0230, Vch1786_I2588.
* Guanosine 3',5'-bis(diphosphate) <=> GDP. Guanosine 3',5'-bis(diphosphate) + H2O <=> GDP + Diphosphate (R00336, EC 3.1.7.2). Catalysed by GTP diphosphokinase / guanosine-3',5'-bis(diphosphate) 3'-diphosphatase: spoT.
* GDP <=> GTP. GTP + Pyruvate <=> GDP + Phosphoenolpyruvate (R00430, EC 2.7.1.40). Catalysed by pyruvate kinase: Vch1786_I1499, pykF, Vch1786_II0393.
* GTP <=> 3',5'-Cyclic GMP. GTP <=> 3',5'-Cyclic GMP + Diphosphate (R00434, EC 4.6.1.1). Catalysed by adenylate cyclase, class 1: cyaA (Vch1786_I2287).
* GMP <=> Guanosine. ATP + Guanosine <=> ADP + GMP (R01228, EC 2.7.1.73). Catalysed by inosine kinase: Vch1786_I0633, gsk-2 (Vch1786_II0491).
* Guanine <=> GMP. GMP + Diphosphate <=> Guanine + 5-Phospho-alpha-D-ribose 1-diphosphate (R01229, EC 2.4.2.22, 2.4.2.8). Catalysed by hypoxanthine phosphoribosyltransferase: hpt (Vch1786_I2896); xanthine phosphoribosyltransferase: gpt (Vch1786_I1769).
* Xanthine <=> Xanthosine 5'-phosphate. Xanthosine 5'-phosphate + Diphosphate <=> Xanthine + 5-Phospho-alpha-D-ribose 1-diphosphate (R02142, EC 2.4.2.22, 2.4.2.8). Catalysed by hypoxanthine phosphoribosyltransferase: hpt; xanthine phosphoribosyltransferase: gpt.
* Xanthosine 5'-phosphate <=> Xanthosine. Xanthosine 5'-phosphate + H2O <=> Xanthosine + Orthophosphate (R02719, EC 3.1.3.5). Catalysed by 5'-nucleotidase: Vch1786_II0234; 5'/3'-nucleotidase: surE; 5'-nucleotidase / UDP-sugar diphosphatase: ushA.
* Xanthosine <=> Xanthine. Xanthosine + Orthophosphate <=> Xanthine + alpha-D-Ribose 1-phosphate (R02297, EC 2.4.2.1). Catalysed by purine-nucleoside phosphorylase: deoD, Vch1786_II0848; purine/pyrimidine-nucleoside phosphorylase: Vch1786_II0656.
* dGTP <=> dGMP. dGTP + H2O <=> dGMP + Diphosphate (R01855, EC 3.6.1.-). Catalysed by XTP/dITP diphosphohydrolase: Vch1786_I2777.
* dGTP <=> Deoxyguanosine. dGTP + H2O <=> Deoxyguanosine + Triphosphate (R01856, EC 3.1.5.1). Catalysed by dGTPase: dgt (Vch1786_I1471).
* Deoxyguanosine <=> dGMP. dGMP + H2O <=> Deoxyguanosine + Orthophosphate (R01968, EC 3.1.3.5, 3.1.3.89). Catalysed by 5'-nucleotidase: Vch1786_II0234; 5'/3'-nucleotidase: surE; 5'-deoxynucleotidase: Vch1786_I1470; 5'-nucleotidase / UDP-sugar diphosphatase: ushA.
* Deoxyguanosine <=> Guanine. Deoxyguanosine + Orthophosphate <=> Guanine + 2-Deoxy-D-ribose 1-phosphate (R01969, EC 2.4.2.1). Catalysed by purine-nucleoside phosphorylase: deoD, Vch1786_II0848.
* GTP <=> dGTP. GTP + Formate <=> dGTP + CO2 + H2O (R11633, EC 1.1.98.6). Catalysed by ribonucleoside-triphosphate reductase (formate): Vch1786_II0201.
* Dihydrofolate <=> Folate. Dihydrofolate + NAD+ <=> Folate + NADH + H+ (R02235, EC 1.5.1.3). Catalysed by dihydrofolate reductase: folA; dihydrofolate reductase (trimethoprim resistance protein): dfrA1.
* Folate <=> Tetrahydrofolate. Tetrahydrofolate + 2 NAD+ <=> Folate + 2 NADH + 2 H+ (R00937, EC 1.5.1.3). Catalysed by dihydrofolate reductase: folA; dihydrofolate reductase (trimethoprim resistance protein): dfrA1.
* Tetrahydrofolate <=> 10-Formyltetrahydrofolate. 10-Formyltetrahydrofolate + H2O <=> Formate + Tetrahydrofolate (R00944, EC 3.5.1.10). Catalysed by formyltetrahydrofolate deformylase: purU (Vch1786_I1483).
* Folinic acid <=> 5,10-Methenyltetrahydrofolate. ATP + Folinic acid + H+ <=> ADP + Orthophosphate + 5,10-Methenyltetrahydrofolate (R02301, EC 6.3.3.2). Catalysed by 5-formyltetrahydrofolate cyclo-ligase: Vch1786_I1968.
* Tetrahydrofolate <=> 10-Formyltetrahydrofolate. L-Methionyl-tRNA + 10-Formyltetrahydrofolate <=> Tetrahydrofolate + N-Formylmethionyl-tRNA (R03940, EC 2.1.2.9). Catalysed by methionyl-tRNA formyltransferase: fmt (Vch1786_I2367).
* Tetrahydrofolate <=> 5,10-Methenyltetrahydrofolate. 5'-Phosphoribosylglycinamide + 5,10-Methenyltetrahydrofolate + H2O <=> 5'-Phosphoribosyl-N-formylglycinamide + Tetrahydrofolate (R04326, EC 2.1.2.2). Catalysed by phosphoribosylglycinamide formyltransferase 1: purN.
* Folate <=> Tetrahydrofolate. Tetrahydrofolate + 2 NADP+ <=> Folate + 2 NADPH + 2 H+ (R00940, EC 1.5.1.3). Catalysed by dihydrofolate reductase: folA; dihydrofolate reductase (trimethoprim resistance protein): dfrA1.
* Dihydrofolate <=> Folate. Dihydrofolate + NADP+ <=> Folate + NADPH + H+ (R02236, EC 1.5.1.3). Catalysed by dihydrofolate reductase: folA; dihydrofolate reductase (trimethoprim resistance protein): dfrA1.
* Thiosulfate <=> Sulfite. Thiosulfate + Cyanide ion <=> Sulfite + Thiocyanate (R01931, EC 2.8.1.1). Catalysed by thiosulfate/3-mercaptopyruvate sulfurtransferase: Vch1786_II0305; thiosulfate sulfurtransferase: glpE (Vch1786_I2307); thiosulfate sulfurtransferase: pspE (Vch1786_II0895).
* P1,P4-Bis(5'-adenosyl)tetraphosphate <=> ADP. P1,P4-Bis(5'-adenosyl)tetraphosphate + H2O <=> 2 ADP (R00125, EC 3.6.1.41). Catalysed by bis(5'-nucleosyl)-tetraphosphatase (symmetrical): apaH (Vch1786_I2751).
* AMP <=> Adenine. AMP + H2O <=> Adenine + D-Ribose 5-phosphate (R00182, EC 3.2.2.4). Catalysed by pyrimidine/purine-5'-nucleotide nucleosidase: Vch1786_I0405.
* Adenosine <=> Adenine. Adenosine + Orthophosphate <=> Adenine + alpha-D-Ribose 1-phosphate (R01561, EC 2.4.2.1). Catalysed by purine-nucleoside phosphorylase: deoD, Vch1786_II0848; purine-nucleoside/S-methyl-5'-thioadenosine phosphorylase / adenosine deaminase: Vch1786_I0213; purine/pyrimidine-nucleoside phosphorylase: Vch1786_II0656.
* AMP <=> Adenine. AMP + Diphosphate <=> Adenine + 5-Phospho-alpha-D-ribose 1-diphosphate (R00190, EC 2.4.2.7). Catalysed by adenine phosphoribosyltransferase: apt (Vch1786_I0556).
* ATP <=> AMP. ATP + H2O <=> AMP + Diphosphate (R00087, EC 3.6.1.9). Catalysed by nucleoside triphosphate diphosphatase: mazG.
* ATP <=> 3',5'-Cyclic AMP. ATP <=> 3',5'-Cyclic AMP + Diphosphate (R00089, EC 4.6.1.1). Catalysed by adenylate cyclase, class 1: cyaA.
* 3',5'-Cyclic AMP <=> AMP. 3',5'-Cyclic AMP + H2O <=> AMP (R00191, EC 3.1.4.53). Catalysed by 3',5'-cyclic-AMP phosphodiesterase: cpdA (Vch1786_I1924).
* dATP <=> dADP. dATP + Pyruvate <=> dADP + Phosphoenolpyruvate (R01138, EC 2.7.1.40). Catalysed by pyruvate kinase: Vch1786_I1499, pykF, Vch1786_II0393.
* dADP <=> dAMP. ATP + dAMP <=> ADP + dADP (R01547, EC 2.7.4.3). Catalysed by adenylate kinase: adk.
* dAMP <=> Deoxyadenosine. dAMP + H2O <=> Deoxyadenosine + Orthophosphate (R02088, EC 3.1.3.5, 3.1.3.89). Catalysed by 5'-nucleotidase: Vch1786_II0234; 5'/3'-nucleotidase: surE; 5'-deoxynucleotidase: Vch1786_I1470; 5'-nucleotidase / UDP-sugar diphosphatase: ushA.
* Deoxyadenosine <=> Deoxyinosine. Deoxyadenosine + H2O <=> Deoxyinosine + Ammonia (R02556, EC 3.5.4.4). Catalysed by adenosine deaminase: add.
* Deoxyadenosine <=> Adenine. Deoxyadenosine + Orthophosphate <=> Adenine + 2-Deoxy-D-ribose 1-phosphate (R02557, EC 2.4.2.1). Catalysed by purine-nucleoside phosphorylase: deoD, Vch1786_II0848.
* ATP <=> dATP. ATP + Formate <=> dATP + CO2 + H2O (R11634, EC 1.1.98.6). Catalysed by ribonucleoside-triphosphate reductase (formate): Vch1786_II0201.
* L-Methionine <=> L-Methionine S-oxide. L-Methionine + Thioredoxin disulfide + H2O <=> L-Methionine S-oxide + Thioredoxin (R02025, EC 1.8.4.14). Catalysed by L-methionine (R)-S-oxide reductase: Vch1786_I0998.
* Cob(I)yrinate a,c diamide <=> Adenosyl cobyrinate a,c diamide. Cob(I)yrinate a,c diamide + ATP <=> Adenosyl cobyrinate a,c diamide + Triphosphate (R05220, EC 2.5.1.17). Catalysed by cob(I)alamin adenosyltransferase: Vch1786_I0544.
* 1-(5'-Phosphoribosyl)-5-amino-4-imidazolecarboxamide <=> 5-Amino-4-imidazolecarboxyamide. 1-(5'-Phosphoribosyl)-5-amino-4-imidazolecarboxamide + Diphosphate <=> 5-Amino-4-imidazolecarboxyamide + 5-Phospho-alpha-D-ribose 1-diphosphate (R04378, EC 2.4.2.7). Catalysed by adenine phosphoribosyltransferase: apt.
* IMP <=> Inosine. ATP + Inosine <=> ADP + IMP (R01131, EC 2.7.1.73). Catalysed by inosine kinase: Vch1786_I0633, gsk-2.
* Hypoxanthine <=> Deoxyinosine. Deoxyinosine + Orthophosphate <=> Hypoxanthine + 2-Deoxy-D-ribose 1-phosphate (R02748, EC 2.4.2.1). Catalysed by purine-nucleoside phosphorylase: deoD, Vch1786_II0848.
* IMP <=> Hypoxanthine. IMP + Diphosphate <=> Hypoxanthine + 5-Phospho-alpha-D-ribose 1-diphosphate (R01132, EC 2.4.2.8). Catalysed by hypoxanthine phosphoribosyltransferase: hpt.
* IMP <=> GMP. IMP + Ammonia + NADP+ <=> GMP + NADPH + H+ (R01134, EC 1.7.1.7). Catalysed by GMP reductase: guaC (Vch1786_II0991).
* Dimethylallyl diphosphate <=> tRNA containing 6-isopentenyladenosine. Dimethylallyl diphosphate + tRNA adenine <=> Diphosphate + tRNA containing 6-isopentenyladenosine (R01122, EC 2.5.1.75). Catalysed by tRNA dimethylallyltransferase: miaA (Vch1786_I2648).
* 3-Methyl-2-oxobutanoic acid <=> L-Valine. L-Valine + Pyruvate <=> 3-Methyl-2-oxobutanoic acid + L-Alanine (R01215, EC 2.6.1.66). Catalysed by valine--pyruvate aminotransferase: avtA (Vch1786_I2393); alanine-synthesizing transaminase: Vch1786_I1469.
* 2-Oxobutanoate <=> Propanoyl-CoA. 2-Oxobutanoate + CoA <=> Propanoyl-CoA + Formate (R06987, EC 2.3.1.54). Catalysed by formate C-acetyltransferase: Vch1786_I1358.
* D-Fructose <=> D-Fructose 6-phosphate. ATP + D-Fructose <=> ADP + D-Fructose 6-phosphate (R00760, EC 2.7.1.4). Catalysed by fructokinase: Vch1786_I2553, cscK (Vch1786_II0340).
* D-Fructose 1-phosphate <=> Glycerone phosphate. D-Fructose 1-phosphate <=> Glycerone phosphate + D-Glyceraldehyde (R02568, EC 4.1.2.13). Catalysed by fructose-bisphosphate aldolase, class II: fbaA.
* D-Fructose 1-phosphate <=> D-Fructose 1,6-bisphosphate. ATP + D-Fructose 1-phosphate <=> ADP + D-Fructose 1,6-bisphosphate (R13203, EC 2.7.1.56). Catalysed by 1-phosphofructokinase: fruK (Vch1786_II0207).
* D-Fructose <=> D-Fructose 1-phosphate. Protein N(pi)-phospho-L-histidine + D-Fructose <=> Protein histidine + D-Fructose 1-phosphate (R03232, EC 2.7.1.202). Catalysed by fructose PTS system EIIA component: frvA (Vch1786_I1313); fructose PTS system EIIB component: frwB (Vch1786_I1316); fructose PTS system EIIBC or EIIC component: Vch1786_II0206.
* alpha-D-Glucose <=> beta-D-Glucose (R01602, EC 5.1.3.3). Catalysed by aldose 1-epimerase: galM.
* alpha-D-Glucose 6-phosphate <=> alpha-D-Glucose. Protein N(pi)-phospho-L-histidine + D-Glucose <=> Protein histidine + alpha-D-Glucose 6-phosphate (R02738, EC 2.7.1.199). Catalysed by sugar PTS system EIIA component: Vch1786_I0468; glucose PTS system EIICB or EIICBA component: ptsG (Vch1786_I1505).

Name of this pathway: Metabolic pathways - Vibrio cholerae O1 2010EL-1786
KEGG pathway vce01100
